One subsystem of Path2Models BMID000000141945, a genome-scale metabolic model of Waddlia chondrophila (strain ATCC VR-1470 / WSU 86-1044): 8 reactions and 4 genes.
The model assigns no subsystems; reactions are grouped by the KEGG pathway of their KEGG reaction, so a group may be only a fragment of its pathway. Arrows are two-way because the pipeline did not curate directions.

1. L-Valine:pyruvate aminotransferase, EC 2.6.1.66
   3-methyl-2-oxobutanoate + L-alanine zwitterion <-> L-valine zwitterion + pyruvate  (intracellular)
   Genes: wcw_1707

2. L-Valine:NAD+ oxidoreductase(deaminating), EC 1.4.1.23, 1.4.1.9
   H(+) + NADH(2-) + NH4(+) + 3-methyl-2-oxobutanoate <-> L-valine zwitterion + H2O + NAD(+)  (intracellular)
   Genes: wcw_1707

3. L-leucine:NAD+ oxidoreductase (deaminating), EC 1.4.1.9
   H(+) + NADH(2-) + NH4(+) + 4-methyl-2-oxopentanoate <-> L-leucine zwitterion + H2O + NAD(+)  (intracellular)
   Genes: wcw_1707 or MetaCyc_GHGA_1707_MONOMER

4. L-Leucine:2-oxoglutarate aminotransferase, EC 2.6.1.42, 2.6.1.6, 2.6.1.67
   4-methyl-2-oxopentanoate + L-glutamate <-> L-leucine zwitterion + 2-oxoglutarate  (intracellular)
   Genes: wcw_1707

5. L-Valine:2-oxoglutarate aminotransferase, EC 2.6.1.42, 2.6.1.6
   3-methyl-2-oxobutanoate + L-glutamate <-> L-valine zwitterion + 2-oxoglutarate  (intracellular)
   Genes: wcw_1707

6. L-Isoleucine:2-oxoglutarate aminotransferase, EC 2.6.1.42, 2.6.1.67
   2-oxoglutarate + L-isoleucine zwitterion <-> (S)-3-methyl-2-oxovalerate + L-glutamate  (intracellular)
   Genes: wcw_1707

7. L-Isoleucine:NAD+ oxidoreductase(deaminating), EC 1.4.1.9
   H2O + L-isoleucine zwitterion + NAD(+) <-> H(+) + NADH(2-) + NH4(+) + (S)-3-methyl-2-oxovalerate  (intracellular)
   Genes: wcw_1707

8. L-threonine ammonia-lyase (2-oxobutanoate-forming), EC 4.3.1.19
   NH4(+) + 2-oxobutanoate <-> L-threonine zwitterion  (intracellular)
   Genes: wcw_1466 or MetaCyc_GHGA_1466_MONOMER

Genes: wcw_1466, MetaCyc_GHGA_1466_MONOMER, wcw_1707, MetaCyc_GHGA_1707_MONOMER

Subsystem: Valine, leucine and isoleucine biosynthesis